AGORA2 Clostridioides difficile ATCC 9689: Exchange/demand reaction
Organism: Clostridioides difficile ATCC 9689
222 reactions and 125 genes.

reaction | equation | compartment | EC | gene rule | PMID
DM_atp_c_: Demand for ATP, Cytosolic | ATP + Water => ADP + proton + hydrogenphosphate | cytosol | - | - | -
dreplication: DNA replication | => DNA replication | cytosol | - | (gyrA [WP_003429305.1] or M018_RS0113215) and M018_RS0113240 and unknown gene and M018_RS0115785 and (M018_RS0108130 or WP_003419448.1) and unknown gene and (M018_RS0108025 or WP_009892959.1) and (WP_018112823.1 or dnaG [WP_009896376.1] or M018_RS0110090) and M018_RS0102080 and unknown gene and M018_RS0114620 and (WP_009901717.1 or M018_RS0110635 or M018_RS0114600 or M018_RS0113340 or jag [WP_003434235.1] or M018_RS0118570 or WP_003431629.1) and unknown gene and M018_RS0113235 and M018_RS0112420 and M018_RS0108135 and M018_RS0102660 and M018_RS0118195 and (M018_RS0107895 or M018_RS0105120) and M018_RS0119470 and M018_RS0112685 and (M018_RS0113220 or gyrB [WP_003434229.1]) and (M018_RS0114020 or M018_RS0108185 or M018_RS0117785 or M018_RS0101660) | -
pbiosynthesis: Protein biosynthesis | => Protein biosynthesis | cytosol | - | M018_RS0115480 and M018_RS0100870 and M018_RS0114935 and M018_RS0107915 and M018_RS0118460 and M018_RS0115475 and M018_RS0116315 and M018_RS0113015 and M018_RS0115525 and M018_RS0107500 and M018_RS0115440 and M018_RS0100315 and M018_RS0101860 and M018_RS0115490 and M018_RS0101935 and M018_RS0115485 and M018_RS0115400 and unknown gene and M018_RS0116385 and M018_RS0104965 and (M018_RS0102650 or fmt [WP_003431156.1]) and M018_RS0107580 and M018_RS0115415 and M018_RS0115420 and M018_RS0115575 and M018_RS0115540 and M018_RS0115495 and M018_RS0114250 and M018_RS0115460 and M018_RS0101855 and M018_RS0102785 and M018_RS0104960 and M018_RS0115530 and M018_RS0107935 and unknown gene and M018_RS0102535 and M018_RS0113365 and M018_RS0115410 and M018_RS0102825 and M018_RS0116310 and M018_RS0115600 and M018_RS0112370 and M018_RS0113245 and M018_RS0102075 and M018_RS0113345 and M018_RS0115430 and M018_RS0108065 and unknown gene and M018_RS0115470 and M018_RS0115450 and M018_RS0112640 and M018_RS0115455 and M018_RS0115550 and (M018_RS0104450 or M018_RS0115800) and M018_RS0114240 and M018_RS0115395 and (M018_RS0114975 or WP_009898757.1) and M018_RS0115535 and M018_RS0115425 and M018_RS0115625 and M018_RS0115465 and M018_RS0115580 and M018_RS0115405 and M018_RS0115635 and M018_RS0115445 and M018_RS0109235 and unknown gene and M018_RS0109375 and M018_RS0116445 and M018_RS0107510 and M018_RS0115630 and M018_RS0102320 and M018_RS0115605 and M018_RS0116390 and M018_RS0113335 and M018_RS0115435 and M018_RS0115655 | -
rtranscription: RNA transcription | => RNA transcription | cytosol | - | unknown gene and M018_RS0115610 and M018_RS0115615 and (rnpA [WP_003429302.1] or M018_RS0113250) and M018_RS0115545 and unknown genes and M018_RS0108195 and M018_RS0107930 and unknown gene and M018_RS0102040 and (rpoD [WP_003429425.1] or M018_RS0110310 or M018_RS0110095 or KNZ77_RS07330 [WP_009889336.1]) and (rnc [WP_003428341.1] or M018_RS0107885) | -
Boundary reactions, cytosol, leaves the system: 4-Hydroxy-benzyl alcohol; 5-deoxyribose; 5-Methylthio-D-ribose; Hydroquinone; Sodium; Biotin; 5-Deoxyadenosine; teichuronic acid (GlcA + GalNac, 45 repeating unit); [ThiS protein].
Boundary reactions, cytosol, both ways: 4,5-dihydroxy-2,3-pentanedione; Produced biomass; Peptidoglycan polymer (n-1 subunits); Sulfur; Thiocarboxy-[ThiS protein].
Boundary reactions, extracellular space, both ways: 2-Dehydro-3-deoxy-D-gluconate; 2-Demethylmenaquinone 8; 2-methylbutyrate; 4-Aminobutanoate; 4-Aminobenzoate; 4-hydroxyphenylacetate; trans-4-hydroxy-L-proline; 5-Aminopentanoate; 5-Aminosalicylic Acid (Mesalamine); 7-Aminoclonazepam; chenodeoxycholate; lithocholate; L-cysteate(1-); 4-Aminobenzoyl-Beta-Alanine; Acetate; Acetaldehyde; N-acetyl-D-glucosamine; Allodeoxycholic acid; Adenine; Adenosylcobalamin; 2-Oxoglutarate; D-alanine; L-alanine; L-alanyl-L-aspartate; L-alanyl-L-glutamine; L-alanyl-L-glutamate; L-alanylglycine; L-alanyl-L-histidine; L-alanyl-L-leucine; L-alanyl-L-threonine; Allolithocholic acid; Allantoin; 7-Amino Nitrozepam; L-arabinose; Arbutin; L-arginine; L-asparagine; arsenite; arsenate; L-aspartate; (R)-3-hydroxybutyrate; Biotin; Butyrate; butanesulfonate; Balsalazide; calcium(2+); Cob(I)alamin; Cob(II)alamin; Cadmium; cellobiose; L-cysteinylglycine; Methanethiol; Chloramphenicol; Choline; Cholate; Choline sulfate; Chloride; Carbon dioxide; Co2+; L-Carnitine; chromate; cytosine; Cu2+; L-cysteine; Clonazepam; deoxycholic acid; Gemcitabine; 2,2-Difluorodeoxyuridine; glycochenodeoxycholate; 5,6-Dihydro-5-fluorouracil; Dimethyl sulfide; Dimethyl sulfoxide; 2-deoxy-D-ribose; Ethanolamine; ethanesulfonate; Ethanol; Fe2+; Fe3+; Ferrichrome; Folate; Formate; D-Fructose; Fumarate; galactitol; D-Glucosamine; glycolaldehyde; glycocholate; D-glucose; L-glutamate; Glycine; Glycyl-L-asparagine; Glycyl-L-aspartate; glycine betaine; Glycerol 3-phosphate; Gly-Cys; Glycyl-L-glutamine; Glycyl-L-glutamate; Glycylleucine; Glycyl-L-methionine; Glycylphenylalanine; Glycylproline; Glycyl-L-tyrosine; Guanine; proton; Hydrogen; Water; Hydrogen sulfide; hexanesulfonate; Hg2+; L-histidine; Hypoxanthine; L-isoleucine; Indole-3-propionate; Inosine; Isethionic acid; Isobutyrate, 2-Methylpropanoate; Isocaproate; Isovalerate, 3-Methylbutanoate; potassium; D-lactate; L-lactate; Lactose; L-leucine; L-lysine; L-malate; Maltose; Maltohexaose; maltotriose; D-Mannose; D-Methionine; L-methionine; L-methionyl-L-alanine; L-methionine-R-sulfoxide; L-Methionine Sulfoxide; magnesium; Mn2+; D-Mannitol; Molybdate; 3-(n-Morpholino)Propanesulfonic Acid; Menaquinone 7; Menaquinone 8; methanesulfonate; Sodium; Nicotinate; Nicotinamide; Nitrosochloramphenicol; Neoprontosil; Ammonium; Nitrazepam, Benzalin, Neozepam; O2.
Boundary reactions, extracellular space, both ways: octadecanoate (n-C18:0); Olsalazine; Ornithine; phenylacetate; Lead; p-Cresol; L-phenylalanine; Protoheme; keto-phenylpyruvate; hydrogenphosphate; (R)-Pantothenate; Propionate; Phenylpropanoate; L-proline; Prontosil; Putrescine; Pyridoxamine; Pyridoxal; Pyridoxine; Pyruvate; Ubiquinone-8; D-ribose; Riboflavin; Salicin; Sulfanilamide; D-glucitol; L-serine; Siroheme; sulfate; Spermidine; Sulfasalazine; Stachyose; Succinate; Sucrose; sulfoacetate; Sulfapyridine; 1,2,4-Triaminobenzene; Taurine; taurocholate; taurochenodeoxycholate; Taurodeoxycholic acid; Thiamin; L-threonine; Thymidine; trimethylamine; Trehalose; L-tryptophan; L-tyrosine; uracil; Urea; L-valine; Xanthine; aldehydo-D-xylose; Zinc.

Genes: gyrA, M018_RS0113215, M018_RS0113240, M018_RS0115785, M018_RS0108130, WP_003419448.1, M018_RS0108025, WP_009892959.1, WP_018112823.1, dnaG, M018_RS0110090, M018_RS0102080, M018_RS0114620, WP_009901717.1, M018_RS0110635, M018_RS0114600, M018_RS0113340, jag, M018_RS0118570, WP_003431629.1, M018_RS0113235, M018_RS0112420, M018_RS0108135, M018_RS0102660, M018_RS0118195, M018_RS0107895, M018_RS0105120, M018_RS0119470, M018_RS0112685, M018_RS0113220, gyrB, M018_RS0114020, M018_RS0108185, M018_RS0117785, M018_RS0101660, M018_RS0115480, M018_RS0100870, M018_RS0114935, M018_RS0107915, M018_RS0118460, M018_RS0115475, M018_RS0116315, M018_RS0113015, M018_RS0115525, M018_RS0107500, M018_RS0115440, M018_RS0100315, M018_RS0101860, M018_RS0115490, M018_RS0101935, M018_RS0115485, M018_RS0115400, M018_RS0116385, M018_RS0104965, M018_RS0102650, fmt, M018_RS0107580, M018_RS0115415, M018_RS0115420, M018_RS0115575, M018_RS0115540, M018_RS0115495, M018_RS0114250, M018_RS0115460, M018_RS0101855, M018_RS0102785, M018_RS0104960, M018_RS0115530, M018_RS0107935, M018_RS0102535, M018_RS0113365, M018_RS0115410, M018_RS0102825, M018_RS0116310, M018_RS0115600, M018_RS0112370, M018_RS0113245, M018_RS0102075, M018_RS0113345, M018_RS0115430, M018_RS0108065, M018_RS0115470, M018_RS0115450, M018_RS0112640, M018_RS0115455, M018_RS0115550, M018_RS0104450, M018_RS0115800, M018_RS0114240, M018_RS0115395, M018_RS0114975, WP_009898757.1, M018_RS0115535, M018_RS0115425, M018_RS0115625, M018_RS0115465, M018_RS0115580, M018_RS0115405, M018_RS0115635, M018_RS0115445, M018_RS0109235, M018_RS0109375, M018_RS0116445, M018_RS0107510, M018_RS0115630, M018_RS0102320, M018_RS0115605, M018_RS0116390, M018_RS0113335, M018_RS0115435, M018_RS0115655, M018_RS0115610, M018_RS0115615, rnpA, M018_RS0113250, M018_RS0115545, M018_RS0108195, M018_RS0107930, M018_RS0102040, rpoD, M018_RS0110310, M018_RS0110095, KNZ77_RS07330, rnc, M018_RS0107885